D-Glutamine and D-Glutamate Metabolism (SMP0385468)

Organism: Mitsuokella jalaludinii DSM 13811
Category: Metabolite Pathway / Metabolic
Propagated by homology from SMP0000792

Summary:
L-Glutamine is transported into the cytoplasm through a glutamine ABC transporter. Once inside, L-glutamine is metabolized with glutaminase to produce an L-glutamic acid. This process can be reversed through a glutamine synthetase resulting in L-glutamine. L-glutamic acid can also be transported into the cytoplasm through various methods: a glutamate/aspartate:H+ symporter GltP, a glutamate:sodium symporter, or a glutamate/aspartate ABC transporter. L-Glutamic acid can proceed to L-glutamate metabolism or it can undergo a reversible reaction through a glutamate racemase resulting in D-glutamic acid. This compound can also be obtained from D-glutamine interacting with a glutaminase. D-Glutamic acid reacts with UDP-N-acetylmuramoyl-L-alanine through an ATP-driven UDP-N-acetylmuramoylalanine-D-glutamate ligase resulting in a UDP-N-acetylmuramoyl-L-alanyl-D-glutamate which is then integrated into peptidoglycan biosynthesis. UDP-N-acetylmuramoyl-L-alanine comes from the amino sugar and nucleotide sugar metabolism product, UDP-N-acetylmuraminate which reacts with L-alanine through an ATP-driven UDP-N-acetylmuramate-L-alanine ligase.